Reactions with no subsystem in Saccharomyces cerevisiae S288C (part 10 of 20)
Subsystem of ecModel_batch (SysBioChalmers/workshops), a genome-scale metabolic model of Saccharomyces cerevisiae S288C. It holds 4168 reactions and 1104 genes.

reaction | equation | compartment | EC | gene rule | PMID
r_3519_REV: stearoyl-CoA transport, cytoplasm-ER membrane (reversible) | stearoyl-CoA [endoplasmic reticulum membrane] => stearoyl-CoA [cytoplasm] | several | - | - | -
r_3519: stearoyl-CoA transport, cytoplasm-ER membrane | stearoyl-CoA [cytoplasm] => stearoyl-CoA [endoplasmic reticulum membrane] | several | - | - | -
r_2463No1: lysoPI acyltransferase (1-18:0, 2-18:1), ER membrane (No1) | stearoyl-CoA [endoplasmic reticulum membrane] + sn-2-acyl-1-lysophosphatidylinositol (18:1) [endoplasmic reticulum membrane] + 0.0047081 prot_P38226 [cytoplasm] => CoA [endoplasmic reticulum membrane] + 1-phosphatidyl-1D-myo-inositol (1-18:0, 2-18:1) [endoplasmic reticulum membrane] | several | - | CST26 | -
r_3811: 1-phosphatidyl-1D-myo-inositol (1-18:0, 2-18:1) transport, ER membrane-Golgi membrane | 1-phosphatidyl-1D-myo-inositol (1-18:0, 2-18:1) [endoplasmic reticulum membrane] => 1-phosphatidyl-1D-myo-inositol (1-18:0, 2-18:1) [Golgi membrane] | several | - | - | -
r_3811_REV: 1-phosphatidyl-1D-myo-inositol (1-18:0, 2-18:1) transport, ER membrane-Golgi membrane (reversible) | 1-phosphatidyl-1D-myo-inositol (1-18:0, 2-18:1) [Golgi membrane] => 1-phosphatidyl-1D-myo-inositol (1-18:0, 2-18:1) [endoplasmic reticulum membrane] | several | - | - | -
r_3843: 1-phosphatidyl-1D-myo-inositol (1-18:0, 2-18:1) transport, ER membrane-vacuolar membrane | 1-phosphatidyl-1D-myo-inositol (1-18:0, 2-18:1) [endoplasmic reticulum membrane] => 1-phosphatidyl-1D-myo-inositol (1-18:0, 2-18:1) [vacuolar membrane] | several | - | - | -
r_3843_REV: 1-phosphatidyl-1D-myo-inositol (1-18:0, 2-18:1) transport, ER membrane-vacuolar membrane (reversible) | 1-phosphatidyl-1D-myo-inositol (1-18:0, 2-18:1) [vacuolar membrane] => 1-phosphatidyl-1D-myo-inositol (1-18:0, 2-18:1) [endoplasmic reticulum membrane] | several | - | - | -
r_3875: 1-phosphatidyl-1D-myo-inositol (1-18:0, 2-18:1) transport, ER membrane-cell envelope | 1-phosphatidyl-1D-myo-inositol (1-18:0, 2-18:1) [endoplasmic reticulum membrane] => 1-phosphatidyl-1D-myo-inositol (1-18:0, 2-18:1) [cell envelope] | several | - | - | -
r_3875_REV: 1-phosphatidyl-1D-myo-inositol (1-18:0, 2-18:1) transport, ER membrane-cell envelope (reversible) | 1-phosphatidyl-1D-myo-inositol (1-18:0, 2-18:1) [cell envelope] => 1-phosphatidyl-1D-myo-inositol (1-18:0, 2-18:1) [endoplasmic reticulum membrane] | several | - | - | -
r_3935: 1-phosphatidyl-1D-myo-inositol (1-18:0, 2-18:1) transport, ER membrane-nucleus | 1-phosphatidyl-1D-myo-inositol (1-18:0, 2-18:1) [endoplasmic reticulum membrane] => 1-phosphatidyl-1D-myo-inositol (1-18:0, 2-18:1) [nucleus] | several | - | - | -
r_3935_REV: 1-phosphatidyl-1D-myo-inositol (1-18:0, 2-18:1) transport, ER membrane-nucleus (reversible) | 1-phosphatidyl-1D-myo-inositol (1-18:0, 2-18:1) [nucleus] => 1-phosphatidyl-1D-myo-inositol (1-18:0, 2-18:1) [endoplasmic reticulum membrane] | several | - | - | -
r_3568_REV: 1-phosphatidyl-1D-myo-inositol (1-18:0, 2-18:1) transport, cytoplasm-ER membrane (reversible) | 1-phosphatidyl-1D-myo-inositol (1-18:0, 2-18:1) [endoplasmic reticulum membrane] => 1-phosphatidyl-1D-myo-inositol (1-18:0, 2-18:1) [cytoplasm] | several | - | - | -
r_3969: 1-phosphatidyl-1D-myo-inositol (1-18:0, 2-18:1) [cytoplasm] SLIME rxn | 1-phosphatidyl-1D-myo-inositol (1-18:0, 2-18:1) => 0.865136 1-phosphatidyl-1D-myo-inositol backbone + 0.284483 C18:0 chain + 0.282467 C18:1 chain | cytoplasm | - | - | -
r_3568: 1-phosphatidyl-1D-myo-inositol (1-18:0, 2-18:1) transport, cytoplasm-ER membrane | 1-phosphatidyl-1D-myo-inositol (1-18:0, 2-18:1) [cytoplasm] => 1-phosphatidyl-1D-myo-inositol (1-18:0, 2-18:1) [endoplasmic reticulum membrane] | several | - | - | -
r_2463_REVNo1: lysoPI acyltransferase (1-18:0, 2-18:1), ER membrane (reversible) (No1) | CoA [endoplasmic reticulum membrane] + 1-phosphatidyl-1D-myo-inositol (1-18:0, 2-18:1) [endoplasmic reticulum membrane] + 5.3112e-05 prot_P38226 [cytoplasm] => stearoyl-CoA [endoplasmic reticulum membrane] + sn-2-acyl-1-lysophosphatidylinositol (18:1) [endoplasmic reticulum membrane] | several | - | CST26 | -
r_4097: sn-2-acyl-1-lysophosphatidylinositol (18:1) [endoplasmic reticulum membrane] SLIME rxn | sn-2-acyl-1-lysophosphatidylinositol (18:1) [endoplasmic reticulum membrane] => 0.592621 sn-2-acyl-1-lysophosphatidylinositol backbone [endoplasmic reticulum membrane] + 0.282467 C18:1 chain [cytoplasm] | several | - | - | -
r_4059: sn-2-acyl-1-lysophosphatidylinositol transport | sn-2-acyl-1-lysophosphatidylinositol backbone [endoplasmic reticulum membrane] => sn-2-acyl-1-lysophosphatidylinositol backbone [cytoplasm] | several | - | - | -
r_3482No1: IPC synthase (PI (1-18:0, 2-18:1) ceramide-3 (C24)) (No1) | ceramide-3 (C24) [Golgi] + 1-phosphatidyl-1D-myo-inositol (1-18:0, 2-18:1) [Golgi membrane] + 2.8144e-07 prot_P36107 [cytoplasm] + 2.8144e-07 prot_Q06346 [cytoplasm] => inositol-P-ceramide C (C24) [Golgi] + diglyceride (1-18:0, 2-18:1) [Golgi membrane] | several | - | KEI1 and AUR1 | -
r_3490No1: IPC synthase (PI (1-18:0, 2-18:1) ceramide-3 (C26)) (No1) | ceramide-3 (C26) [Golgi] + 1-phosphatidyl-1D-myo-inositol (1-18:0, 2-18:1) [Golgi membrane] + 2.8144e-07 prot_P36107 [cytoplasm] + 2.8144e-07 prot_Q06346 [cytoplasm] => inositol-P-ceramide C (C26) [Golgi] + diglyceride (1-18:0, 2-18:1) [Golgi membrane] | several | - | KEI1 and AUR1 | -
r_1452: inositol-P-ceramide C (C26) [Golgi] SLIME rxn | inositol-P-ceramide C (C26) [Golgi] => 0.954317 inositol-P-ceramide backbone [Golgi] + 0.284483 C18:0 chain [cytoplasm] + 0.396698 C26:0 chain [cytoplasm] | several | - | - | -
r_1859: IPC transport | inositol-P-ceramide C (C26) [Golgi] => inositol-P-ceramide C (C26) [endoplasmic reticulum] | several | - | - | -
r_1859_REV: IPC transport (reversible) | inositol-P-ceramide C (C26) [endoplasmic reticulum] => inositol-P-ceramide C (C26) [Golgi] | several | - | - | -
r_3498No1: IPC synthase (PI (1-18:0, 2-18:1) ceramide-4 (C24)) (No1) | ceramide-4 (C24) [Golgi] + 1-phosphatidyl-1D-myo-inositol (1-18:0, 2-18:1) [Golgi membrane] + 2.8144e-07 prot_P36107 [cytoplasm] + 2.8144e-07 prot_Q06346 [cytoplasm] => inositol-P-ceramide D (C24) [Golgi] + diglyceride (1-18:0, 2-18:1) [Golgi membrane] | several | - | KEI1 and AUR1 | -
r_1457: inositol-P-ceramide D (C24) [Golgi] SLIME rxn | inositol-P-ceramide D (C24) [Golgi] => 0.942262 inositol-P-ceramide backbone [Golgi] + 0.284483 C18:0 chain [cytoplasm] + 0.368644 C24:0 chain [cytoplasm] | several | - | - | -
r_1855: IPC transport | inositol-P-ceramide D (C24) [Golgi] => inositol-P-ceramide D (C24) [endoplasmic reticulum] | several | - | - | -
r_1855_REV: IPC transport (reversible) | inositol-P-ceramide D (C24) [endoplasmic reticulum] => inositol-P-ceramide D (C24) [Golgi] | several | - | - | -
r_3506No1: IPC synthase (PI (1-18:0, 2-18:1) ceramide-4 (C26)) (No1) | ceramide-4 (C26) [Golgi] + 1-phosphatidyl-1D-myo-inositol (1-18:0, 2-18:1) [Golgi membrane] + 2.8144e-07 prot_P36107 [cytoplasm] + 2.8144e-07 prot_Q06346 [cytoplasm] => inositol-P-ceramide D (C26) [Golgi] + diglyceride (1-18:0, 2-18:1) [Golgi membrane] | several | - | KEI1 and AUR1 | -
r_1458: inositol-P-ceramide D (C26) [Golgi] SLIME rxn | inositol-P-ceramide D (C26) [Golgi] => 0.970316 inositol-P-ceramide backbone [Golgi] + 0.284483 C18:0 chain [cytoplasm] + 0.396698 C26:0 chain [cytoplasm] | several | - | - | -
r_1860: IPC transport | inositol-P-ceramide D (C26) [Golgi] => inositol-P-ceramide D (C26) [endoplasmic reticulum] | several | - | - | -
r_1860_REV: IPC transport (reversible) | inositol-P-ceramide D (C26) [endoplasmic reticulum] => inositol-P-ceramide D (C26) [Golgi] | several | - | - | -
r_3579: stearoyl-CoA transport, cytoplasm-lipid particle | stearoyl-CoA [cytoplasm] => stearoyl-CoA [lipid particle] | several | - | - | -
r_3579_REV: stearoyl-CoA transport, cytoplasm-lipid particle (reversible) | stearoyl-CoA [lipid particle] => stearoyl-CoA [cytoplasm] | several | - | - | -
r_4096: sn-2-acyl-1-lysophosphatidylinositol (16:1) [endoplasmic reticulum membrane] SLIME rxn | sn-2-acyl-1-lysophosphatidylinositol (16:1) [endoplasmic reticulum membrane] => 0.564567 sn-2-acyl-1-lysophosphatidylinositol backbone [endoplasmic reticulum membrane] + 0.254413 C16:1 chain [cytoplasm] | several | - | - | -
r_3478No1: IPC synthase (PI (1-18:0, 2-16:1) ceramide-3 (C24)) (No1) | ceramide-3 (C24) [Golgi] + 1-phosphatidyl-1D-myo-inositol (1-18:0, 2-16:1) [Golgi membrane] + 2.8144e-07 prot_P36107 [cytoplasm] + 2.8144e-07 prot_Q06346 [cytoplasm] => inositol-P-ceramide C (C24) [Golgi] + diglyceride (1-18:0, 2-16:1) [Golgi membrane] | several | - | KEI1 and AUR1 | -
r_3486No1: IPC synthase (PI (1-18:0, 2-16:1) ceramide-3 (C26)) (No1) | ceramide-3 (C26) [Golgi] + 1-phosphatidyl-1D-myo-inositol (1-18:0, 2-16:1) [Golgi membrane] + 2.8144e-07 prot_P36107 [cytoplasm] + 2.8144e-07 prot_Q06346 [cytoplasm] => inositol-P-ceramide C (C26) [Golgi] + diglyceride (1-18:0, 2-16:1) [Golgi membrane] | several | - | KEI1 and AUR1 | -
r_3494No1: IPC synthase (PI (1-18:0, 2-16:1) ceramide-4 (C24)) (No1) | ceramide-4 (C24) [Golgi] + 1-phosphatidyl-1D-myo-inositol (1-18:0, 2-16:1) [Golgi membrane] + 2.8144e-07 prot_P36107 [cytoplasm] + 2.8144e-07 prot_Q06346 [cytoplasm] => inositol-P-ceramide D (C24) [Golgi] + diglyceride (1-18:0, 2-16:1) [Golgi membrane] | several | - | KEI1 and AUR1 | -
r_3502No1: IPC synthase (PI (1-18:0, 2-16:1) ceramide-4 (C26)) (No1) | ceramide-4 (C26) [Golgi] + 1-phosphatidyl-1D-myo-inositol (1-18:0, 2-16:1) [Golgi membrane] + 2.8144e-07 prot_P36107 [cytoplasm] + 2.8144e-07 prot_Q06346 [cytoplasm] => inositol-P-ceramide D (C26) [Golgi] + diglyceride (1-18:0, 2-16:1) [Golgi membrane] | several | - | KEI1 and AUR1 | -
draw_prot_P38230 | 37.0181 prot_pool => prot_P38230 | cytoplasm | - | ZTA1 | -
draw_prot_P38242 | 27.0349 prot_pool => prot_P38242 | cytoplasm | - | ALG14 | -
draw_prot_P38286 | 38.7077 prot_pool => prot_P38286 | cytoplasm | - | IFA38 | -
draw_prot_P38287 | 44.3814 prot_pool => prot_P38287 | cytoplasm | - | CSH1 | -
draw_prot_P38298 | 36.4192 prot_pool => prot_P38298 | cytoplasm | - | YPC1 | -
draw_prot_P38342 | 35.9721 prot_pool => prot_P38342 | cytoplasm | - | TSC10 | -
draw_prot_P38360 | 131.874 prot_pool => prot_P38360 | cytoplasm | - | PCA1 | -
r_4172No1: P-type cation-transporting ATPase (EC 3.6.3.3) (Cadmium resistance protein 2) (Cadmium-translocating P-type ATPase) (Cd(2+)-exporting ATPase) (No1) | ATP [cytoplasm] + H2O [cytoplasm] + cadmium(2+) [cytoplasm] + 1.1111e-05 prot_P38360 [cytoplasm] => ADP [cytoplasm] + H+ [cytoplasm] + phosphate [cytoplasm] + cadmium(2+) [extracellular] | several | - | PCA1 | -
draw_prot_P38426 | 118.834 prot_pool => prot_P38426 | cytoplasm | - | TPS3 | -
draw_prot_P38427 | 123.017 prot_pool => prot_P38427 | cytoplasm | - | TSL1 | -
draw_prot_P38604 | 83.4594 prot_pool => prot_P38604 | cytoplasm | - | ERG7 | -
draw_prot_P38620 | 34.7647 prot_pool => prot_P38620 | cytoplasm | - | PRS2 | -
draw_prot_P38625 | 58.4815 prot_pool => prot_P38625 | cytoplasm | - | GUA1 | -
draw_prot_P38626 | 31.4936 prot_pool => prot_P38626 | cytoplasm | - | CBR1 | -
r_4196No1: NADH:ferricytochrome-b5 oxidoreductase (No1) | pmet_r_4196 [endoplasmic reticulum] + 2.5253e-07 prot_P38626 [cytoplasm] => H+ [endoplasmic reticulum] + NAD [endoplasmic reticulum] + 2 Ferrocytochrome b5 [endoplasmic reticulum] | several | - | CBR1 | -
arm_r_4196_REV: NADH:ferricytochrome-b5 oxidoreductase (reversible) (arm) | H+ + NAD + 2 Ferrocytochrome b5 => pmet_r_4196_REV | endoplasmic reticulum | - | CBR1 or PGA3 | -
r_4196_REVNo1: NADH:ferricytochrome-b5 oxidoreductase (reversible) (No1) | 9.2593e-07 prot_P38626 [cytoplasm] + pmet_r_4196_REV [endoplasmic reticulum] => NADH [endoplasmic reticulum] + 2 Ferricytochrome b5 [endoplasmic reticulum] | several | - | CBR1 | -
arm_r_4196: NADH:ferricytochrome-b5 oxidoreductase (arm) | NADH + 2 Ferricytochrome b5 => pmet_r_4196 | endoplasmic reticulum | - | CBR1 or PGA3 | -
r_4196No2: NADH:ferricytochrome-b5 oxidoreductase (No2) | pmet_r_4196 [endoplasmic reticulum] + 2.5253e-07 prot_Q12746 [cytoplasm] => H+ [endoplasmic reticulum] + NAD [endoplasmic reticulum] + 2 Ferrocytochrome b5 [endoplasmic reticulum] | several | - | PGA3 | -
r_4196_REVNo2: NADH:ferricytochrome-b5 oxidoreductase (reversible) (No2) | 9.2593e-07 prot_Q12746 [cytoplasm] + pmet_r_4196_REV [endoplasmic reticulum] => NADH [endoplasmic reticulum] + 2 Ferricytochrome b5 [endoplasmic reticulum] | several | - | PGA3 | -
draw_prot_P38627 | 64.5099 prot_pool => prot_P38627 | cytoplasm | - | URA8 | -
draw_prot_P38628 | 62.066 prot_pool => prot_P38628 | cytoplasm | - | PCM1 | -
draw_prot_P38631 | 214.849 prot_pool => prot_P38631 | cytoplasm | - | FKS1 | -
draw_prot_P38635 | 38.5814 prot_pool => prot_P38635 | cytoplasm | - | HIS2 | -
draw_prot_P38689 | 35.1235 prot_pool => prot_P38689 | cytoplasm | - | PRS3 | -
draw_prot_P38693 | 52.699 prot_pool => prot_P38693 | cytoplasm | - | PHO12 | -
draw_prot_P38697 | 56.5294 prot_pool => prot_P38697 | cytoplasm | - | IMD2 | -
draw_prot_P38698 | 45.0509 prot_pool => prot_P38698 | cytoplasm | - | PPX1 | -
r_4403No1: Triphosphate phosphohydrolase (No1) | 8.0283e-05 prot_P38698 + pmet_r_4403 => diphosphate + phosphate | cytoplasm | - | PPX1 | -
draw_prot_P38703 | 48.4539 prot_pool => prot_P38703 | cytoplasm | - | LAG1 | -
draw_prot_P38705 | 50.3895 prot_pool => prot_P38705 | cytoplasm | - | DIA4 | -
draw_prot_P38707 | 62.2061 prot_pool => prot_P38707 | cytoplasm | - | DED81 | -
draw_prot_P38708 | 77.3853 prot_pool => prot_P38708 | cytoplasm | - | YHR020W | -
draw_prot_P38709 | 55.9996 prot_pool => prot_P38709 | cytoplasm | - | YHL012W | -
draw_prot_P38710 | 32.8228 prot_pool => prot_P38710 | cytoplasm | - | INM1 | -
draw_prot_P38714 | 73.6933 prot_pool => prot_P38714 | cytoplasm | - | MSR1 | -
draw_prot_P38715 | 37.1183 prot_pool => prot_P38715 | cytoplasm | - | GRE3 | -
draw_prot_P38720 | 53.5427 prot_pool => prot_P38720 | cytoplasm | - | GND1 | -
draw_prot_P38744 | 14.026 prot_pool => prot_P38744 | cytoplasm | - | MCO14 | -
r_4189No1: 4a-hydroxytetrahydrobiopterin hydro-lyase (No1) | 4a-Hydroxytetrahydrobiopterin [mitochondrion] + 1.1574e-05 prot_P38744 [cytoplasm] => H2O [mitochondrion] + Dihydrobiopterin [mitochondrion] | several | - | MCO14 | -
r_4189_REVNo1: 4a-hydroxytetrahydrobiopterin hydro-lyase (reversible) (No1) | H2O [mitochondrion] + Dihydrobiopterin [mitochondrion] + 1.1574e-05 prot_P38744 [cytoplasm] => 4a-Hydroxytetrahydrobiopterin [mitochondrion] | several | - | MCO14 | -
draw_prot_P38773 | 27.1647 prot_pool => prot_P38773 | cytoplasm | - | DOG2 | -
r_4191No1: 2-Deoxy-D-glucose 6-phosphate phosphohydrolase (No1) | pmet_r_4191 + 3.3347e-07 prot_P38773 => phosphate + 2-deoxy-D-glucose | cytoplasm | - | DOG2 | -
arm_r_4191_REV: 2-Deoxy-D-glucose 6-phosphate phosphohydrolase (reversible) (arm) | phosphate + 2-deoxy-D-glucose => pmet_r_4191_REV | cytoplasm | - | DOG2 or DOG1 | -
r_4191_REVNo1: 2-Deoxy-D-glucose 6-phosphate phosphohydrolase (reversible) (No1) | 3.3347e-07 prot_P38773 + pmet_r_4191_REV => H2O + 2-deoxy-D-glucose 6-phosphate | cytoplasm | - | DOG2 | -
arm_r_4191: 2-Deoxy-D-glucose 6-phosphate phosphohydrolase (arm) | H2O + 2-deoxy-D-glucose 6-phosphate => pmet_r_4191 | cytoplasm | - | DOG2 or DOG1 | -
r_4191No2: 2-Deoxy-D-glucose 6-phosphate phosphohydrolase (No2) | pmet_r_4191 + 3.3347e-07 prot_P38774 => phosphate + 2-deoxy-D-glucose | cytoplasm | - | DOG1 | -
r_4191_REVNo2: 2-Deoxy-D-glucose 6-phosphate phosphohydrolase (reversible) (No2) | 3.3347e-07 prot_P38774 + pmet_r_4191_REV => H2O + 2-deoxy-D-glucose 6-phosphate | cytoplasm | - | DOG1 | -
draw_prot_P38774 | 27.0995 prot_pool => prot_P38774 | cytoplasm | - | DOG1 | -
draw_prot_P38787 | 42.8208 prot_pool => prot_P38787 | cytoplasm | - | PAN5 | -
draw_prot_P38790 | 33.0548 prot_pool => prot_P38790 | cytoplasm | - | HTD2 | -
r_2148No1: 3-hydroxyacyl-thioester dehydratase (trans-but-2-enoyl-ACP) (No1) | 3-hydroxybutanoyl-ACP [mitochondrion] + 2.9551e-10 prot_P38790 [cytoplasm] => H2O [mitochondrion] + trans-but-2-enoyl-ACP [mitochondrion] | several | - | HTD2 | -
r_2148_REVNo1: 3-hydroxyacyl-thioester dehydratase (trans-but-2-enoyl-ACP) (reversible) (No1) | H2O [mitochondrion] + trans-but-2-enoyl-ACP [mitochondrion] + 2.9551e-10 prot_P38790 [cytoplasm] => 3-hydroxybutanoyl-ACP [mitochondrion] | several | - | HTD2 | -
r_2149No1: 3-hydroxyacyl-thioester dehydratase (trans-hex-2-enoyl-ACP) (No1) | 3-hydroxyhexanoyl-ACP [mitochondrion] + 2.9551e-10 prot_P38790 [cytoplasm] => H2O [mitochondrion] + trans-hex-2-enoyl-ACP [mitochondrion] | several | - | HTD2 | -
r_2149_REVNo1: 3-hydroxyacyl-thioester dehydratase (trans-hex-2-enoyl-ACP) (reversible) (No1) | H2O [mitochondrion] + trans-hex-2-enoyl-ACP [mitochondrion] + 2.9551e-10 prot_P38790 [cytoplasm] => 3-hydroxyhexanoyl-ACP [mitochondrion] | several | - | HTD2 | -
r_2150No1: 3-hydroxyacyl-thioester dehydratase (trans-oct-2-enoyl-ACP) (No1) | 3-hydroxyoctanoyl-ACP [mitochondrion] + 2.9551e-10 prot_P38790 [cytoplasm] => H2O [mitochondrion] + trans-oct-2-enoyl-ACP [mitochondrion] | several | - | HTD2 | -
r_2150_REVNo1: 3-hydroxyacyl-thioester dehydratase (trans-oct-2-enoyl-ACP) (reversible) (No1) | H2O [mitochondrion] + trans-oct-2-enoyl-ACP [mitochondrion] + 2.9551e-10 prot_P38790 [cytoplasm] => 3-hydroxyoctanoyl-ACP [mitochondrion] | several | - | HTD2 | -
draw_prot_P38791 | 42.8918 prot_pool => prot_P38791 | cytoplasm | - | DYS1 | -
r_0331No1: deoxyhypusine synthase, cytosolic/mitochondrial (No1) | H2O [cytoplasm] + spermidine [cytoplasm] + ubiquinone-6 [mitochondrion] + 0.018519 prot_P38791 [cytoplasm] => 4-aminobutanal [cytoplasm] + trimethylenediamine [cytoplasm] + ubiquinol-6 [mitochondrion] | several | - | DYS1 | -
draw_prot_P38795 | 80.6851 prot_pool => prot_P38795 | cytoplasm | - | QNS1 | -
draw_prot_P38812 | 20.9449 prot_pool => prot_P38812 | cytoplasm | - | GEP4 | -
draw_prot_P38816 | 37.087 prot_pool => prot_P38816 | cytoplasm | - | TRR2 | -
draw_prot_P38818 | 68.2836 prot_pool => prot_P38818 | cytoplasm | - | CTM1 | -
draw_prot_P38824 | 17.3176 prot_pool => prot_P38824 | cytoplasm | - | COX23 | -
draw_prot_P38827 | 123.911 prot_pool => prot_P38827 | cytoplasm | - | SET1 | -
r_4193No1: S-Adenosyl-L-methionine:histone-L-lysine N6-methyltransferase (No1) | pmet_r_4193 [nucleus] + 0.0073099 prot_P38827 [cytoplasm] => H+ [nucleus] + S-adenosyl-L-homocysteine [nucleus] + N6-methyl-L-lysine-[histone] [nucleus] | several | - | SET1 | -
arm_r_4193_REV: S-Adenosyl-L-methionine:histone-L-lysine N6-methyltransferase (reversible) (arm) | H+ + S-adenosyl-L-homocysteine + N6-methyl-L-lysine-[histone] => pmet_r_4193_REV | nucleus | - | SET1 or DOT1 or SET2 | -
r_4193_REVNo1: S-Adenosyl-L-methionine:histone-L-lysine N6-methyltransferase (reversible) (No1) | 0.0073099 prot_P38827 [cytoplasm] + pmet_r_4193_REV [nucleus] => S-adenosyl-L-methionine [nucleus] + L-lysine-[histone] [nucleus] | several | - | SET1 | -
arm_r_4193: S-Adenosyl-L-methionine:histone-L-lysine N6-methyltransferase (arm) | S-adenosyl-L-methionine + L-lysine-[histone] => pmet_r_4193 | nucleus | - | SET1 or DOT1 or SET2 | -
r_4193No2: S-Adenosyl-L-methionine:histone-L-lysine N6-methyltransferase (No2) | pmet_r_4193 [nucleus] + 0.0073099 prot_Q04089 [cytoplasm] => H+ [nucleus] + S-adenosyl-L-homocysteine [nucleus] + N6-methyl-L-lysine-[histone] [nucleus] | several | - | DOT1 | -
r_4193No3: S-Adenosyl-L-methionine:histone-L-lysine N6-methyltransferase (No3) | pmet_r_4193 [nucleus] + 0.0073099 prot_P46995 [cytoplasm] => H+ [nucleus] + S-adenosyl-L-homocysteine [nucleus] + N6-methyl-L-lysine-[histone] [nucleus] | several | - | SET2 | -
r_4193_REVNo2: S-Adenosyl-L-methionine:histone-L-lysine N6-methyltransferase (reversible) (No2) | 0.0073099 prot_Q04089 [cytoplasm] + pmet_r_4193_REV [nucleus] => S-adenosyl-L-methionine [nucleus] + L-lysine-[histone] [nucleus] | several | - | DOT1 | -
r_4193_REVNo3: S-Adenosyl-L-methionine:histone-L-lysine N6-methyltransferase (reversible) (No3) | 0.0073099 prot_P46995 [cytoplasm] + pmet_r_4193_REV [nucleus] => S-adenosyl-L-methionine [nucleus] + L-lysine-[histone] [nucleus] | several | - | SET2 | -
draw_prot_P38840 | 58.5271 prot_pool => prot_P38840 | cytoplasm | - | ARO9 | -
draw_prot_P38858 | 27.7842 prot_pool => prot_P38858 | cytoplasm | - | SOL3 | -
draw_prot_P38891 | 43.5955 prot_pool => prot_P38891 | cytoplasm | - | BAT1 | -
draw_prot_P38913 | 35.5458 prot_pool => prot_P38913 | cytoplasm | - | FAD1 | -
r_1790No1: FMN adenylyltransferase (No1) | ATP [mitochondrion] + FMN [mitochondrion] + H+ [mitochondrion] + 0.33548 prot_P38913 [cytoplasm] => diphosphate [mitochondrion] + FAD [mitochondrion] | several | - | FAD1 | -
draw_prot_P38929 | 130.86 prot_pool => prot_P38929 | cytoplasm | - | PMC1 | -
r_4237No1: Calcium-transporting ATPase 2 (EC 3.6.3.8) (Vacuolar Ca(2+)-ATPase) (No1) | H2O [vacuole] + Ca(2+) [cytoplasm] + ATP [vacuole] + 2.1368e-06 prot_P38929 [cytoplasm] => H+ [vacuole] + phosphate [vacuole] + Ca(2+) [vacuole] + ADP [vacuole] | several | - | PMC1 | -
draw_prot_P38954 | 60.8726 prot_pool => prot_P38954 | cytoplasm | - | IPT1 | -
draw_prot_P38972 | 148.904 prot_pool => prot_P38972 | cytoplasm | - | ADE6 | -
draw_prot_P38986 | 41.3948 prot_pool => prot_P38986 | cytoplasm | - | ASP1 | -
draw_prot_P38992 | 40.7337 prot_pool => prot_P38992 | cytoplasm | - | SUR2 | -
draw_prot_P38993 | 72.3591 prot_pool => prot_P38993 | cytoplasm | - | FET3 | -
draw_prot_P38994 | 89.3196 prot_pool => prot_P38994 | cytoplasm | - | MSS4 | -
draw_prot_P38995 | 109.828 prot_pool => prot_P38995 | cytoplasm | - | CCC2 | -
r_4334No1: Copper-transporting ATPase (EC 3.6.3.54) (Cu(2+)-ATPase) (No1) | ATP [cytoplasm] + H2O [cytoplasm] + Cu2(+) [cytoplasm] + 1.1111e-05 prot_P38995 [cytoplasm] => ADP [cytoplasm] + H+ [cytoplasm] + phosphate [cytoplasm] + Cu2(+) [Golgi] | several | - | CCC2 | -
draw_prot_P38998 | 41.4645 prot_pool => prot_P38998 | cytoplasm | - | LYS1 | -
draw_prot_P38999 | 48.9174 prot_pool => prot_P38999 | cytoplasm | - | LYS9 | -
draw_prot_P39002 | 77.9456 prot_pool => prot_P39002 | cytoplasm | - | FAA3 | -
draw_prot_P39006 | 56.5942 prot_pool => prot_P39006 | cytoplasm | - | PSD1 | -
draw_prot_P39007 | 81.5281 prot_pool => prot_P39007 | cytoplasm | - | STT3 | -
draw_prot_P39104 | 119.922 prot_pool => prot_P39104 | cytoplasm | - | PIK1 | -
draw_prot_P39105 | 71.6666 prot_pool => prot_P39105 | cytoplasm | - | PLB1 | -
draw_prot_P39109 | 171.12 prot_pool => prot_P39109 | cytoplasm | - | YCF1 | -
draw_prot_P39111 | 13.461 prot_pool => prot_P39111 | cytoplasm | - | VMA7 | -
draw_prot_P39518 | 83.437 prot_pool => prot_P39518 | cytoplasm | - | FAA2 | -
draw_prot_P39522 | 62.8605 prot_pool => prot_P39522 | cytoplasm | - | ILV3 | -
draw_prot_P39525 | 47.5548 prot_pool => prot_P39525 | cytoplasm | - | CEM1 | -
draw_prot_P39533 | 86.5822 prot_pool => prot_P39533 | cytoplasm | - | ACO2 | -
draw_prot_P39540 | 36.2334 prot_pool => prot_P39540 | cytoplasm | - | ELO1 | -
draw_prot_P39676 | 44.6458 prot_pool => prot_P39676 | cytoplasm | - | YHB1 | -
r_4254No1: nitric oxide, NADPH2:oxygen oxidoreductase (No1) | NADH + 2 oxygen + 2 nitric oxide + 3.3467e-06 prot_P39676 => H+ + NAD + 2 nitrate | cytoplasm | - | YHB1 | -
r_4255No1: Flavohemoprotein (EC 1.14.12.17) (Flavohemoglobin) (Hemoglobin-like protein) (Nitric oxide dioxygenase) (NO oxygenase) (NOD) (No1) | NADPH + 2 oxygen + 2 nitric oxide + 4.1459e-07 prot_P39676 => H+ + NADP(+) + 2 nitrate | cytoplasm | - | YHB1 | -
draw_prot_P39683 | 49.0179 prot_pool => prot_P39683 | cytoplasm | - | NPT1 | -
draw_prot_P39692 | 114.827 prot_pool => prot_P39692 | cytoplasm | - | MET10 | -
draw_prot_P39708 | 49.6265 prot_pool => prot_P39708 | cytoplasm | - | GDH3 | -
draw_prot_P39713 | 46.0981 prot_pool => prot_P39713 | cytoplasm | - | BDH2 | -
r_4153No1: (R)-Acetoin:NAD+ oxidoreductase (No1) | (R)-acetoin + NAD + 1.8519e-06 prot_P39713 => H+ + NADH + diacetyl | cytoplasm | - | BDH2 | -
r_4153_REVNo1: (R)-Acetoin:NAD+ oxidoreductase (reversible) (No1) | H+ + NADH + diacetyl + 1.5347e-05 prot_P39713 => (R)-acetoin + NAD | cytoplasm | - | BDH2 | -
r_4154No1: Probable diacetyl reductase [(R)-acetoin forming] 2 (EC 1.1.1.303) (No1) | NAD [nucleus] + (R)-acetoin [nucleus] + 1.8519e-06 prot_P39713 [cytoplasm] => H+ [cytoplasm] + diacetyl [nucleus] + NADH [nucleus] | several | - | BDH2 | -
r_4154_REVNo1: Probable diacetyl reductase [(R)-acetoin forming] 2 (EC 1.1.1.303) (reversible) (No1) | H+ [cytoplasm] + diacetyl [nucleus] + NADH [nucleus] + 1.5347e-05 prot_P39713 [cytoplasm] => NAD [nucleus] + (R)-acetoin [nucleus] | several | - | BDH2 | -
draw_prot_P39714 | 41.5815 prot_pool => prot_P39714 | cytoplasm | - | BDH1 | -
draw_prot_P39726 | 18.7928 prot_pool => prot_P39726 | cytoplasm | - | GCV3 | -
draw_prot_P39730 | 112.267 prot_pool => prot_P39730 | cytoplasm | - | FUN12 | -
draw_prot_P39954 | 49.125 prot_pool => prot_P39954 | cytoplasm | - | SAH1 | -
draw_prot_P39965 | 65.8796 prot_pool => prot_P39965 | cytoplasm | - | AIM10 | -
r_4187No1: L-proline:tRNA(Pro) ligase (AMP-forming) (No1) | ATP [mitochondrion] + L-proline [mitochondrion] + tRNA(Pro) [mitochondrion] + 4.9603e-05 prot_P39965 [cytoplasm] => AMP [mitochondrion] + diphosphate [mitochondrion] + Pro-tRNA(Pro) [mitochondrion] | several | - | AIM10 | -
draw_prot_P39976 | 55.2244 prot_pool => prot_P39976 | cytoplasm | - | DLD3 | -
draw_prot_P39979 | 18.8141 prot_pool => prot_P39979 | cytoplasm | - | HPA3 | -
draw_prot_P39986 | 135.267 prot_pool => prot_P39986 | cytoplasm | - | SPF1 | -
r_4181No1: Manganese-transporting ATPase 1 (EC 3.6.3.-) (No1) | ATP [cytoplasm] + H2O [cytoplasm] + Mn(2+) [cytoplasm] + 1.1111e-05 prot_P39986 [cytoplasm] => ADP [cytoplasm] + H+ [cytoplasm] + phosphate [cytoplasm] + Mn(2+) [endoplasmic reticulum] | several | - | SPF1 | -
r_4181_REVNo1: Manganese-transporting ATPase 1 (EC 3.6.3.-) (reversible) (No1) | ADP [cytoplasm] + H+ [cytoplasm] + phosphate [cytoplasm] + Mn(2+) [endoplasmic reticulum] + 1.3889e-05 prot_P39986 [cytoplasm] => ATP [cytoplasm] + H2O [cytoplasm] + Mn(2+) [cytoplasm] | several | - | SPF1 | -
draw_prot_P39988 | 35.5588 prot_pool => prot_P39988 | cytoplasm | - | BUD16 | -
draw_prot_P40009 | 71.8513 prot_pool => prot_P40009 | cytoplasm | - | YND1 | -
draw_prot_P40011 | 25.5631 prot_pool => prot_P40011 | cytoplasm | - | YER010C | -
draw_prot_P40012 | 59.7023 prot_pool => prot_P40012 | cytoplasm | - | HEM14 | -
draw_prot_P40015 | 53.94 prot_pool => prot_P40015 | cytoplasm | - | ISC1 | -
draw_prot_P40017 | 103.333 prot_pool => prot_P40017 | cytoplasm | - | YAT2 | -
draw_prot_P40025 | 37.7185 prot_pool => prot_P40025 | cytoplasm | - | PHM8 | -
draw_prot_P40029 | 21.1406 prot_pool => prot_P40029 | cytoplasm | - | MXR1 | -
draw_prot_P40047 | 56.6921 prot_pool => prot_P40047 | cytoplasm | - | ALD5 | -
draw_prot_P40054 | 51.1927 prot_pool => prot_P40054 | cytoplasm | - | SER3 | -
draw_prot_P40086 | 54.6579 prot_pool => prot_P40086 | cytoplasm | - | COX15 | -
draw_prot_P40099 | 24.0586 prot_pool => prot_P40099 | cytoplasm | - | FAU1 | -
r_1623No1: 5-formethyltetrahydrofolate cyclo-ligase (No1) | 5-formyltetrahydrofolic acid [mitochondrion] + ATP [mitochondrion] + 0.00027778 prot_P40099 [cytoplasm] => 5,10-methenyl-THF [mitochondrion] + ADP [mitochondrion] + phosphate [mitochondrion] | several | - | FAU1 | -
r_1624No1: 5-formyltetrahydrofolate:10-formyltetrahydrofolate isomerase (No1) | 5-formyltetrahydrofolic acid + ATP + H2O + 0.00027778 prot_P40099 => 10-formyl-THF + ADP + H+ + phosphate | cytoplasm | - | FAU1 | -
r_0695: L-tyrosine N-formyltransferase | 10-formyl-THF + L-tyrosine => H+ + N-formyl-L-tyrosine + THF | cytoplasm | - | DIT1 | -
draw_prot_P40106 | 27.8134 prot_pool => prot_P40106 | cytoplasm | - | GPP2 | -
r_4435No2: glycerol-1-phosphate phosphohydrolase (No2) | 2.489e-05 prot_P40106 + pmet_r_4435 => glycerol + phosphate | cytoplasm | - | GPP2 | -
r_1172: glycerol transport via channel | glycerol [cytoplasm] => glycerol [extracellular] | several | - | AQY3 or FPS1 | -
r_1171: glycerol transport | glycerol [extracellular] + H+ [extracellular] => glycerol [cytoplasm] + H+ [cytoplasm] | several | - | STL1 or GUP1 or GUP2 | -
r_3597_REV: glycerol transport, lipid particle-cytoplasm (reversible) | glycerol [cytoplasm] => glycerol [lipid particle] | several | - | - | -
r_3597: glycerol transport, lipid particle-cytoplasm | glycerol [lipid particle] => glycerol [cytoplasm] | several | - | - | -
draw_prot_P40215 | 62.7734 prot_pool => prot_P40215 | cytoplasm | - | NDE1 | -
draw_prot_P40308 | 73.6118 prot_pool => prot_P40308 | cytoplasm | - | TGL3 | -
draw_prot_P40319 | 39.4648 prot_pool => prot_P40319 | cytoplasm | - | ELO3 | -
draw_prot_P40345 | 75.3924 prot_pool => prot_P40345 | cytoplasm | - | LRO1 | -
draw_prot_P40350 | 38.3464 prot_pool => prot_P40350 | cytoplasm | - | ALG5 | -
draw_prot_P40351 | 67.3842 prot_pool => prot_P40351 | cytoplasm | - | ALG8 | -
draw_prot_P40353 | 61.0353 prot_pool => prot_P40353 | cytoplasm | - | ATF1 | -
draw_prot_P40360 | 65.6095 prot_pool => prot_P40360 | cytoplasm | - | ARG2 | -
draw_prot_P40363 | 33.9338 prot_pool => prot_P40363 | cytoplasm | - | YJL068C | -
draw_prot_P40433 | 93.4162 prot_pool => prot_P40433 | cytoplasm | - | PFK26 | -
draw_prot_P40459 | 35.0319 prot_pool => prot_P40459 | cytoplasm | - | PAN6 | -
draw_prot_P40471 | 32.8136 prot_pool => prot_P40471 | cytoplasm | - | AYR1 | -
draw_prot_P40495 | 40.0685 prot_pool => prot_P40495 | cytoplasm | - | LYS12 | -
draw_prot_P40506 | 41.8664 prot_pool => prot_P40506 | cytoplasm | - | CAB2 | -
draw_prot_P40510 | 51.1878 prot_pool => prot_P40510 | cytoplasm | - | SER33 | -
draw_prot_P40545 | 29.5562 prot_pool => prot_P40545 | cytoplasm | - | HIS6 | -
draw_prot_P40553 | 24.1193 prot_pool => prot_P40553 | cytoplasm | - | DOT5 | -
draw_prot_P40559 | 108.428 prot_pool => prot_P40559 | cytoplasm | - | INP51 | -
draw_prot_P40580 | 28.8039 prot_pool => prot_P40580 | cytoplasm | - | IRC24 | -
draw_prot_P40581 | 18.6412 prot_pool => prot_P40581 | cytoplasm | - | HYR1 | -
draw_prot_P40582 | 26.7946 prot_pool => prot_P40582 | cytoplasm | - | GTT1 | -
r_4199No1: Glutathione S-transferase 1 (EC 2.5.1.18) (GST-I) (No1) | RX [endoplasmic reticulum] + glutathione [endoplasmic reticulum] + 2.5184e-05 prot_P40582 [cytoplasm] => HX [endoplasmic reticulum] + R-S-glutathione [endoplasmic reticulum] | several | - | GTT1 | -
r_4199_REVNo1: Glutathione S-transferase 1 (EC 2.5.1.18) (GST-I) (reversible) (No1) | HX [endoplasmic reticulum] + R-S-glutathione [endoplasmic reticulum] + 7.2755e-06 prot_P40582 [cytoplasm] => RX [endoplasmic reticulum] + glutathione [endoplasmic reticulum] | several | - | GTT1 | -
draw_prot_P40825 | 110.058 prot_pool => prot_P40825 | cytoplasm | - | ALA1 | -
draw_prot_P40857 | 24.5105 prot_pool => prot_P40857 | cytoplasm | - | PHS1 | -
draw_prot_P40884 | 67.556 prot_pool => prot_P40884 | cytoplasm | - | IMA5 | -
draw_prot_P40970 | 63.1103 prot_pool => prot_P40970 | cytoplasm | - | LCB2 | -
draw_prot_P40975 | 4.848 prot_pool => prot_P40975 | cytoplasm | - | PMP2 | -
draw_prot_P40988 | 62.7913 prot_pool => prot_P40988 | cytoplasm | - | FET4 | -
draw_prot_P40989 | 216.988 prot_pool => prot_P40989 | cytoplasm | - | GSC2 | -
draw_prot_P41277 | 27.9465 prot_pool => prot_P41277 | cytoplasm | - | GPP1 | -
r_4435No1: glycerol-1-phosphate phosphohydrolase (No1) | 2.489e-05 prot_P41277 + pmet_r_4435 => glycerol + phosphate | cytoplasm | - | GPP1 | -
draw_prot_P41338 | 41.7282 prot_pool => prot_P41338 | cytoplasm | - | ERG10 | -
draw_prot_P41734 | 27.3459 prot_pool => prot_P41734 | cytoplasm | - | IAH1 | -
draw_prot_P41735 | 26.0594 prot_pool => prot_P41735 | cytoplasm | - | CAT5 | -
draw_prot_P41807 | 54.4152 prot_pool => prot_P41807 | cytoplasm | - | VMA13 | -
draw_prot_P41835 | 58.0581 prot_pool => prot_P41835 | cytoplasm | - | THI6 | -
draw_prot_P41903 | 40.2593 prot_pool => prot_P41903 | cytoplasm | - | TES1 | -
draw_prot_P41911 | 49.4211 prot_pool => prot_P41911 | cytoplasm | - | GPD2 | -
draw_prot_P41921 | 53.4402 prot_pool => prot_P41921 | cytoplasm | - | GLR1 | -
draw_prot_P41939 | 46.5617 prot_pool => prot_P41939 | cytoplasm | - | IDP2 | -
draw_prot_P41940 | 39.5654 prot_pool => prot_P41940 | cytoplasm | - | PSA1 | -
draw_prot_P42222 | 47.3122 prot_pool => prot_P42222 | cytoplasm | - | ERR3 | -
draw_prot_P42826 | 68.3202 prot_pool => prot_P42826 | cytoplasm | - | XKS1 | -
draw_prot_P42837 | 101.745 prot_pool => prot_P42837 | cytoplasm | - | FIG4 | -
r_3216No1: PI 3,5-P2 phosphatase (1-16:0, 2-16:1), vacuolar membrane (No1) | H2O [vacuolar membrane] + 1-phosphatidyl-1D-myo-inositol 3,5-bisphosphate (1-16:0, 2-16:1) [vacuolar membrane] + 3.3347e-07 prot_P42837 [cytoplasm] + 3.3347e-07 prot_Q06708 [cytoplasm] => phosphate [vacuolar membrane] + 1-phosphatidyl-1D-myo-inositol 3-phosphate (1-16:0, 2-16:1) [vacuolar membrane] | several | - | VAC14 and FIG4 | -
r_3861: 1-phosphatidyl-1D-myo-inositol 3-phosphate (1-16:0, 2-16:1) transport, vacuolar membrane-ER membrane | 1-phosphatidyl-1D-myo-inositol 3-phosphate (1-16:0, 2-16:1) [vacuolar membrane] => 1-phosphatidyl-1D-myo-inositol 3-phosphate (1-16:0, 2-16:1) [endoplasmic reticulum membrane] | several | - | - | -
r_3861_REV: 1-phosphatidyl-1D-myo-inositol 3-phosphate (1-16:0, 2-16:1) transport, vacuolar membrane-ER membrane (reversible) | 1-phosphatidyl-1D-myo-inositol 3-phosphate (1-16:0, 2-16:1) [endoplasmic reticulum membrane] => 1-phosphatidyl-1D-myo-inositol 3-phosphate (1-16:0, 2-16:1) [vacuolar membrane] | several | - | - | -
r_3941: 1-phosphatidyl-1D-myo-inositol 3-phosphate (1-16:0, 2-16:1) transport, vacuolar membrane-Golgi membrane | 1-phosphatidyl-1D-myo-inositol 3-phosphate (1-16:0, 2-16:1) [vacuolar membrane] => 1-phosphatidyl-1D-myo-inositol 3-phosphate (1-16:0, 2-16:1) [Golgi membrane] | several | - | - | -
r_3941_REV: 1-phosphatidyl-1D-myo-inositol 3-phosphate (1-16:0, 2-16:1) transport, vacuolar membrane-Golgi membrane (reversible) | 1-phosphatidyl-1D-myo-inositol 3-phosphate (1-16:0, 2-16:1) [Golgi membrane] => 1-phosphatidyl-1D-myo-inositol 3-phosphate (1-16:0, 2-16:1) [vacuolar membrane] | several | - | - | -
r_3217No1: PI 3,5-P2 phosphatase (1-16:1, 2-16:1), vacuolar membrane (No1) | H2O [vacuolar membrane] + 1-phosphatidyl-1D-myo-inositol 3,5-bisphosphate (1-16:1, 2-16:1) [vacuolar membrane] + 3.3347e-07 prot_P42837 [cytoplasm] + 3.3347e-07 prot_Q06708 [cytoplasm] => phosphate [vacuolar membrane] + 1-phosphatidyl-1D-myo-inositol 3-phosphate (1-16:1, 2-16:1) [vacuolar membrane] | several | - | VAC14 and FIG4 | -
r_3862: 1-phosphatidyl-1D-myo-inositol 3-phosphate (1-16:1, 2-16:1) transport, vacuolar membrane-ER membrane | 1-phosphatidyl-1D-myo-inositol 3-phosphate (1-16:1, 2-16:1) [vacuolar membrane] => 1-phosphatidyl-1D-myo-inositol 3-phosphate (1-16:1, 2-16:1) [endoplasmic reticulum membrane] | several | - | - | -
r_3862_REV: 1-phosphatidyl-1D-myo-inositol 3-phosphate (1-16:1, 2-16:1) transport, vacuolar membrane-ER membrane (reversible) | 1-phosphatidyl-1D-myo-inositol 3-phosphate (1-16:1, 2-16:1) [endoplasmic reticulum membrane] => 1-phosphatidyl-1D-myo-inositol 3-phosphate (1-16:1, 2-16:1) [vacuolar membrane] | several | - | - | -
r_3942: 1-phosphatidyl-1D-myo-inositol 3-phosphate (1-16:1, 2-16:1) transport, vacuolar membrane-Golgi membrane | 1-phosphatidyl-1D-myo-inositol 3-phosphate (1-16:1, 2-16:1) [vacuolar membrane] => 1-phosphatidyl-1D-myo-inositol 3-phosphate (1-16:1, 2-16:1) [Golgi membrane] | several | - | - | -
r_3942_REV: 1-phosphatidyl-1D-myo-inositol 3-phosphate (1-16:1, 2-16:1) transport, vacuolar membrane-Golgi membrane (reversible) | 1-phosphatidyl-1D-myo-inositol 3-phosphate (1-16:1, 2-16:1) [Golgi membrane] => 1-phosphatidyl-1D-myo-inositol 3-phosphate (1-16:1, 2-16:1) [vacuolar membrane] | several | - | - | -
r_3218No1: PI 3,5-P2 phosphatase (1-18:0, 2-16:1), vacuolar membrane (No1) | H2O [vacuolar membrane] + 1-phosphatidyl-1D-myo-inositol 3,5-bisphosphate (1-18:0, 2-16:1) [vacuolar membrane] + 3.3347e-07 prot_P42837 [cytoplasm] + 3.3347e-07 prot_Q06708 [cytoplasm] => phosphate [vacuolar membrane] + 1-phosphatidyl-1D-myo-inositol 3-phosphate (1-18:0, 2-16:1) [vacuolar membrane] | several | - | VAC14 and FIG4 | -
r_3863: 1-phosphatidyl-1D-myo-inositol 3-phosphate (1-18:0, 2-16:1) transport, vacuolar membrane-ER membrane | 1-phosphatidyl-1D-myo-inositol 3-phosphate (1-18:0, 2-16:1) [vacuolar membrane] => 1-phosphatidyl-1D-myo-inositol 3-phosphate (1-18:0, 2-16:1) [endoplasmic reticulum membrane] | several | - | - | -
r_3863_REV: 1-phosphatidyl-1D-myo-inositol 3-phosphate (1-18:0, 2-16:1) transport, vacuolar membrane-ER membrane (reversible) | 1-phosphatidyl-1D-myo-inositol 3-phosphate (1-18:0, 2-16:1) [endoplasmic reticulum membrane] => 1-phosphatidyl-1D-myo-inositol 3-phosphate (1-18:0, 2-16:1) [vacuolar membrane] | several | - | - | -
r_3943: 1-phosphatidyl-1D-myo-inositol 3-phosphate (1-18:0, 2-16:1) transport, vacuolar membrane-Golgi membrane | 1-phosphatidyl-1D-myo-inositol 3-phosphate (1-18:0, 2-16:1) [vacuolar membrane] => 1-phosphatidyl-1D-myo-inositol 3-phosphate (1-18:0, 2-16:1) [Golgi membrane] | several | - | - | -
r_3943_REV: 1-phosphatidyl-1D-myo-inositol 3-phosphate (1-18:0, 2-16:1) transport, vacuolar membrane-Golgi membrane (reversible) | 1-phosphatidyl-1D-myo-inositol 3-phosphate (1-18:0, 2-16:1) [Golgi membrane] => 1-phosphatidyl-1D-myo-inositol 3-phosphate (1-18:0, 2-16:1) [vacuolar membrane] | several | - | - | -